Glycine, serine and threonine metabolism in an organism or community that the file does not name
Subsystem of NT5052 (franciscozorrilla/melanie_screen_GEMs), a genome-scale metabolic model of an organism or community that the file does not name. It holds 3 reactions and 4 genes.
The model file names no subsystems; reactions are grouped by the subsystem or pathway that their identifiers have in BiGG, VMH, KEGG or MetaCyc, so a group may be only a fragment of its pathway.

reaction | equation | compartment | EC | gene rule | PMID
GCCa: Glycine-cleavage complex | Glycine + H+ + Lipoylprotein => CO2 + S Aminomethyldihydrolipoylprotein | cytosol | 1.4.4.2 | NZ_JADNLF010000001_1_90 | -
LPD5: Dihydrolipoamide dehydrogenase | NAD+ + Dihydrolipoyl carrier protein LarG => H+ + NADH + Lipoyl carrier protein LarG | cytosol | - | (NZ_JADNLF010000001_1_386 and NZ_JADNLF010000010_1_62) or (NZ_JADNLF010000001_1_386 and NZ_JADNLF010000016_1_40) | -
OBDHc: 2-Oxobutanoate dehydrogenase, cytosolic | 2-Oxobutanoate + CoA + NAD+ => CO2 + NADH + Propanoyl-CoA | cytosol | - | NZ_JADNLF010000010_1_62 or NZ_JADNLF010000016_1_40 | -